One subsystem of Nitrobacter winogradskyi Nb-255 SEED model (ModelSEED/ProjectNotebooks), a genome-scale metabolic model of Nitrobacter winogradskyi: 3 reactions and 3 genes.

- Maltose ⇌ TRHL in the cytosol. Maltose alpha-D-glucosylmutase (EC 5.4.99.16), encoded by peg.1970.
- UDP-glucose + D-glucose-6-phosphate ⇌ UDP + Trehalose 6-phosphate in the cytosol. UDPglucose:D-glucose-6-phosphate 1-alpha-D-glucosyltransferase (EC 2.4.1.15), encoded by peg.3033.
- H2O + Trehalose 6-phosphate → Phosphate + H+ + TRHL in the cytosol. Trehalose-6-phosphate phosphohydrolase (EC 3.1.3.12), encoded by peg.3044.

Genes: peg.1970, peg.3044, peg.3033

Subsystem: Trehalose Biosynthesis